Path2Models BMID000000142293: Xylene degradation
Organism: Streptococcus pneumoniae gamPNI0373
2 reactions and 2 genes.
The model assigns no subsystems; reactions are grouped by the KEGG pathway of their KEGG reaction, so a group may be only a fragment of its pathway. Arrows are two-way because the pipeline did not curate directions.

reaction | equation | compartment | EC | gene rule | PMID
acetaldehyde:NAD+ oxidoreductase (CoA-acetylating) | H(+) + NADH(2-) + acetyl-CoA(4-) <-> CoA + acetaldehyde + NAD(+) | intracellular | 1.2.1.10 | HMPREF1038_02021 | -
2-Hydroxy-5-methyl-cis,cis-muconate 2-Oxo-5-methyl-cis-muconate isomerase | 2-Hydroxy-5-methyl-cis,cis-muconate <-> 5-methyl-2-oxo-3-hexene-1,6-dioate | intracellular | 5.3.2.- | HMPREF1038_01168 | -

Genes: HMPREF1038_02021, HMPREF1038_01168